Cardiolipin Biosynthesis CL(18:2(9Z,12Z)/16:0/18:0/22:5(4Z,7Z,10Z,13Z,16Z)) (SMP0216877)

Organism: Homo sapiens
Category: Metabolite Pathway / Metabolic

Description
Cardiolipin (CL) is an important component of the inner mitochondrial membrane where it constitutes about 20% of the total lipid composition. It is essential for the optimal function of numerous enzymes that are involved in mitochondrial energy metabolism (Wikipedia). Cardiolipin biosynthesis occurs mainly in the mitochondria, but there also exists an alternative synthesis route for CDP-diacylglycerol that takes place in the endoplasmic reticulum. This second route may supplement this pathway. All membrane-localized enzymes are coloured dark green in the image. First, dihydroxyacetone phosphate (or glycerone phosphate) from glycolysis is used by the cytosolic enzyme glycerol-3-phosphate dehydrogenase [NAD(+)] to synthesize sn-glycerol 3-phosphate. Second, the mitochondrial outer membrane enzyme glycerol-3-phosphate acyltransferase esterifies an acyl-group to the sn-1 position of sn-glycerol 3-phosphate to form 1-acyl-sn-glycerol 3-phosphate (lysophosphatidic acid or LPA). Third, the enzyme 1-acyl-sn-glycerol-3-phosphate acyltransferase converts LPA into phosphatidic acid (PA or 1,2-diacyl-sn-glycerol 3-phosphate) by esterifying an acyl-group to the sn-2 position of the glycerol backbone. PA is then transferred to the inner mitochondrial membrane to continue cardiolipin synthesis. Fourth, magnesium-dependent phosphatidate cytidylyltransferase catalyzes the conversion of PA into CDP-diacylglycerol. Fifth, CDP-diacylglycerol--glycerol-3-phosphate 3-phosphatidyltransferase synthesizes phosphatidylglycerophosphate (PGP). Sixth, phosphatidylglycerophosphatase and protein-tyrosine phosphatase dephosphorylates PGP to form phosphatidylglycerol (PG). Last, cardiolipin synthase catalyzes the synthesis of cardiolipin by transferring a phosphatidyl group from a second CDP-diacylglycerol to PG. It requires a divalent metal cation cofactor.

References
PMID 16678169, PMID 21173190, PMID 22409430, PMID 18238778, PMID 16460752, PMID 24549054, PMID 7772607, PMID 14702039, PMID 17974005